Escherichia coli 042 (maitevs/proyecto_redes): Fructose and mannose metabolism
Organism: Escherichia coli 042
15 reactions and 26 genes.
The model file names no subsystems; reactions are grouped by the subsystem or pathway that their identifiers have in BiGG, VMH, KEGG or MetaCyc, so a group may be only a fragment of its pathway.

reaction | equation | compartment | EC | gene rule | PMID
FBP26: Fructose-2, 6-Bisphosphate 2-Phosphatase | Beta-D-fructofuranose 2,6-bisphosphate(4-) + H2O -> D-Fructose 6-phosphate + phosphate | cytosol | 3.1.3.46 | EC042_RS23025 or EC042_RS02715 | -
ADP1P: ADP:D-fructose-6-phosphate 1-phosphotransferase | ADP + D-Fructose 6-phosphate <-> AMP + D-Fructose 1,6-bisphosphate + H+ | cytosol | - | EC042_RS25355 or WP_000350265.1 or WP_000621643.1 or WP_001309865.1 or EC042_RS22000 | -
FK: Fucokinase | ATP-energy + L-fucose -> ADP + L-Fucose 1-phosphate + H+ | cytosol | 2.7.1.52 | WP_000091263.1 or EC042_RS12860 | -
GFUCS: GDP-L-Fucose Synthase | GDP-4-dehydro-6-deoxy-alpha-D-mannose(2-) + H+ + NADPH -> GDP-L-fucose(2-) + NADP+ | cytosol | 1.1.1.271 | EC042_RS12260 | -
MANA4: Alpha-galactosidase (EC 3.2.1.22) | H2O + Mannotriose (beta-1,4) <-> D-Galactose + Melibiose | cytosol | - | EC042_RS23955 | -
SRBL1PR: L-sorbose 1-phosphate reductase | NADPH + L-Sorbose 1-phosphate + H+ <-> NADP+ + D-Sorbitol 6-phosphate | cytosol | - | EC042_RS23435 | -
MNLP: Mannitol 1 phosphatase | H2O + D-Mannitol 1-phosphate -> D-Mannitol + phosphate | cytosol | - | EC042_RS05585 | -
DF2PP: D-Fructose 2-phosphate phosphatase | H2O + Beta-D-fructose 2-phosphate <-> phosphate + D-Fructose | cytosol | - | WP_001309561.1 | -
KHK: Ketohexokinase | ATP-energy + D-Fructose -> ADP + D-Fructose 1-phosphate + H+ | cytosol | 2.7.1.3 | EC042_RS23190 | -
FBA2: D-Fructose 1-Phosphate D-Glyceraldehyde-3-Phosphate-Lyase | D-Fructose 1-phosphate <-> Dihydroxyacetone phosphate + D-Glyceraldehyde | cytosol | 4.1.2.13 | EC042_RS16740 or WP_000440775.1 | -
TRIOK: Triokinase | ATP-energy + D-Glyceraldehyde -> ADP + Glyceraldehyde 3-phosphate + H+ | cytosol | 2.7.1.28 | WP_001586750.1 or EC042_RS02890 | -
ETLPT: ATP:erythritol 4-phosphotransferase | ATP-energy + Erythritol <-> ADP + D-Erythritol 4-phosphate + H+ | cytosol | - | EC042_RS22945 or WP_000136788.1 | -
SCALDOR: Salicylaldehyde:NAD+ oxidoreductase | H2O + NAD+ + Salicylaldehyde <-> 2 H+ + NADH + Salicylic acid, o-Hydroxybenzoic acid | cytosol | - | WP_000799946.1 or EC042_RS19695 or WP_001289165.1 | -
A6PT: ATP:D-allose 6-phosphotransferase | D-Allose + ATP-energy <-> ADP + D-Allose 6-phosphate + H+ | cytosol | - | WP_000291249.1 | -
AMPGPH: Alpha-D-mannosyl-3-phosphoglycerate phosphohydrolase | H2O + 2-(alpha-D-mannosyl)-3-phosphoglycerate <-> phosphate + 2(alpha-D-mannosyl)-D-glycerate | cytosol | - | WP_001305595.1 | -

Genes: EC042_RS23025, EC042_RS02715, WP_000091263.1, EC042_RS12860, EC042_RS12260, EC042_RS23190, WP_001586750.1, EC042_RS02890, EC042_RS23955, EC042_RS16740, WP_000440775.1, EC042_RS23435, EC042_RS05585, EC042_RS25355, WP_000350265.1, WP_000621643.1, WP_001309865.1, EC042_RS22000, WP_001309561.1, EC042_RS22945, WP_000136788.1, WP_000799946.1, EC042_RS19695, WP_001289165.1, WP_000291249.1, WP_001305595.1